1350_or_mb1_mdr_rdr_dp_mb2_lib_bz_fix (JorgeAEP/JorgeEspejel_MasterThesis): Methionine Metabolism
Organism: an organism or community that the file does not name
19 reactions and 18 genes.
The model file names no subsystems; reactions are grouped by the subsystem or pathway that their identifiers have in BiGG, VMH, KEGG or MetaCyc, so a group may be only a fragment of its pathway.

1. Homoserine O trans acetylase (HSERTA), EC 2.3.1.31
   Acetyl-CoA + L-Homoserine → O Acetyl L homoserine + CoA  (cytosol)
   Genes: PHODBB_00108 or PHODBB_00925

2. O acetylhomoserine  thiol  lyase (AHSERL2), EC 2.5.1.49
   O Acetyl L homoserine + Hydrogen sulfide → Acetate + H+ + L-Homocysteine  (cytosol)
   Genes: PHODBB_00108 or PHODBB_00922 or PHODBB_03243

3. Cystathionine beta synthase (CYSTS), EC 4.2.1.22
   L-Homocysteine + L-Serine → L-Cystathionine + H2O  (cytosol)
   Genes: PHODBB_03049

4. Cystathionine g lyase (CYSTGL), EC 4.4.1.1
   L-Cystathionine + H2O → 2-Oxobutanoate + L-Cysteine + Ammonium  (cytosol)
   Genes: PHODBB_02303

5. O-succinylhomoserine lyase (L-cysteine) (SHSL1), EC 2.5.1.48
   L-Cysteine + O-Succinyl-L-homoserine → L-Cystathionine + H+ + Succinate  (cytosol)
   Genes: PHODBB_00108 or PHODBB_02303 or PHODBB_03050

6. Cystathionine b-lyase (CYSTL), EC 4.4.1.8
   L-Cystathionine + H2O → L-Homocysteine + Ammonium + Pyruvate  (cytosol)
   Genes: PHODBB_00282 or PHODBB_02016 or PHODBB_02303

7. Homocysteine S-methyltransferase (HCYSMT), EC 2.1.1.10
   S-Adenosyl-L-methionine + L-Homocysteine → S-Adenosyl-L-homocysteine + H+ + L-Methionine  (cytosol)
   Genes: PHODBB_00065

8. S-adenosylhomocysteine nucleosidase (AHCYSNS), EC 3.2.2.9
   S-Adenosyl-L-homocysteine + H2O → Adenine + S-Ribosyl-L-homocysteine  (cytosol)
   Genes: PHODBB_01473

9. S-ribosylhomocysteine cleavage enzyme (RHCCE), EC 4.4.1.21
   S-Ribosyl-L-homocysteine → 4,5-dihydroxy-2,3-pentanedione + L-Homocysteine  (cytosol)

10. 4,5-dihydroxy-2,3-pentanedione cyclization (spontaneous) (DHPTDCs2)
   4,5-dihydroxy-2,3-pentanedione → (2R,4S)-2-methyl-2,4-dihydroxydihydrofuran-3-one  (cytosol)
   Genes: none (spontaneous)

11. (2R,4S)-2-methyl-2,3,3,4-tetrahydroxytetrahydrofuran synthesis (spontaneous) (MTHTHFSs)
   H2O + (2R,4S)-2-methyl-2,4-dihydroxydihydrofuran-3-one → (2R,4S)-2-methyl-2,3,3,4-tetrahydroxytetrahydrofuran  (cytosol)
   Genes: none (spontaneous)

12. Methionine synthase (METS), EC 2.1.1.13
   5-Methyltetrahydrofolate + L-Homocysteine → H+ + L-Methionine + 5,6,7,8-Tetrahydrofolate  (cytosol)
   Genes: PHODBB_01469

13. Methionine adenosyltransferase (METAT), EC 2.5.1.6
   ATP + H2O + L-Methionine → S-Adenosyl-L-methionine + Phosphate + Diphosphate  (cytosol)
   Genes: PHODBB_00513

14. Cytosine 5 methyltransferase (CYTOM), EC 2.1.1.37
   S-Adenosyl-L-methionine + Cytosine ⇌ 5-Methylcytosine + S-Adenosyl-L-homocysteine + H+  (cytosol)

15. Methionine g lyase (METGL), EC 4.4.1.11
   H2O + L-Methionine → 2-Oxobutanoate + Methanethiol + Ammonium  (cytosol)
   Genes: PHODBB_02303

16. O-succinylhomoserine lyase (H2S) (SHSL2r), EC 2.5.1.-, 2.5.1.48
   Hydrogen sulfide + O-Succinyl-L-homoserine ⇌ H+ + L-Homocysteine + Succinate  (cytosol)
   Genes: PHODBB_00108

17. L-methionine-S-oxide reductase (METSOXR1), EC 1.8.4.13, 1.8.4.14
   L-Methionine Sulfoxide + Reduced thioredoxin → H2O + L-Methionine + Oxidized thioredoxin  (cytosol)
   Genes: PHODBB_00644 or PHODBB_02212 or PHODBB_02283 or PHODBB_02284

18. L-methionine-R-sulfoxide reductase (METSOXR2), EC 1.8.4.14
   L-methionine-R-sulfoxide + Reduced thioredoxin → H2O + L-Methionine + Oxidized thioredoxin  (cytosol)
   Genes: PHODBB_00644 or PHODBB_02212 or PHODBB_02283 or PHODBB_03141 or (PHODBB_02212 and PHODBB_03141)

19. O succinylhomoserine lyase  elimination   reversible (SHSL4r), EC 2.5.1.48, 4.2.99.9
   H2O + O-Succinyl-L-homoserine → 2-Oxobutanoate + H+ + Ammonium + Succinate  (cytosol)
   Genes: PHODBB_03050